Glyoxylate and dicarboxylate metabolism in [Bacteroides] sp. CAG:1060 (metagenomic species pangenome msp_1107)
Subsystem of Gut microbiome atlas model msp_1107, a genome-scale metabolic model of [Bacteroides] sp. CAG:1060 (metagenomic species pangenome msp_1107). It holds 9 reactions.
The model file names no subsystems; reactions are grouped by the subsystem or pathway that their identifiers have in BiGG, VMH, KEGG or MetaCyc, so a group may be only a fragment of its pathway.

reaction | equation | compartment | EC | gene rule | PMID
4-Hydroxy-2-oxoglutarate glyoxylate-lyase | 4-Hydroxy-2-oxoglutarate -> Pyruvate + Glyoxalate | cytosol | 4.1.3.16, 4.1.1.3, 4.1.2.14 | - | -
Glycolate:NAD+ oxidoreductase | NADH + Glyoxalate + H+ -> NAD + Glycolate | cytosol | 1.1.1.26, 1.1.1.29 | - | -
(S)-2-Hydroxy-acid:oxygen 2-oxidoreductase | O2 + Glycolate -> H2O2 + Glyoxalate | cytosol | 1.1.3.15 | - | -
glycine synthase | NAD + Glycine + Tetrahydrofolate <-> NADH + CO2 + NH3 + 5-10-Methylenetetrahydrofolate | cytosol | 2.1.2.10 | - | -
glycolaldehyde:NAD+ oxidoreductase | H2O + NAD + Glycolaldehyde -> NADH + 2 H+ + Glycolate | cytosol | 1.2.1.21 | - | -
2-Phosphoglycolate phosphohydrolase | H2O + 2-Phosphoglycolate -> Phosphate + H+ + Glycolate | cytosol | 3.1.3.18 | - | -
(R)-Glycerate:NAD+ oxidoreductase | NADH + H+ + Tartronate semialdehyde -> NAD + Glycerate | cytosol | 1.1.1.60 | - | -
(R)-Glycerate:NADP+ oxidoreductase | NADPH + H+ + Tartronate semialdehyde -> NADP + Glycerate | cytosol | 1.1.1.60 | - | -
L-Glutamate:ferredoxin oxidoreductase (transaminating) | 2-Oxoglutarate + L-Glutamine + 2 H+ + 2 Reducedferredoxin -> 2 L-Glutamate + 2 Oxidizedferredoxin | cytosol | 1.4.7.1 | - | -